One subsystem of Pseudomonas putida KT2440 (jmcamza/biotech-strains-gems), a genome-scale metabolic model of Pseudomonas putida KT2440: 8 reactions and 3 genes.
The model file names no subsystems; reactions are grouped by the subsystem or pathway that their identifiers have in BiGG, VMH, KEGG or MetaCyc, so a group may be only a fragment of its pathway.

reaction | equation | compartment | EC | gene rule | PMID
Aldehyde dehydrogenase  propanal  NAD | H2O + NAD+ + Propanal -> 2 H+ + NADH + Propionate (n-C3:0) | cytosol | - | NP_745782.1 | -
Aldehyde dehydrogenase  aminoacetaldehyde  NAD | H2O + NAD+ + Aminoacetaldehyde -> Glycine + H+ + NADH | cytosol | - | NP_745782.1 | -
Aldehyde dehydrogenase  hexanal  NAD | H2O + NAD+ + Hexanal -> 2 H+ + Hexanoate (n-C6:0) + NADH | cytosol | 1.2.1.3, 1.2.1.36, 1.2.1.48 | NP_745782.1 | -
Galactarate dehydratase | D Galactarate -> H2O + 5 Dehydro 4 deoxy D glucarate | cytosol | 4.2.1.42 | NP_745737.1 | -
5 dehydro 4 deoxyglucarate aldolase | 5 Dehydro 4 deoxy D glucarate -> Pyruvate + 2 Hydroxy 3 oxopropanoate | cytosol | 4.1.2.20 | - | -
2 hydroxy 3 oxopropionate reductase  NAD | (R)-Glycerate + NAD+ <-> H+ + NADH + 2 Hydroxy 3 oxopropanoate | cytosol | 1.1.1, 1.1.1.60 | - | -
Glucarate dehydratase | D-Glucarate -> H2O + 5 Dehydro 4 deoxy D glucarate | cytosol | 4.2.1.40 | NP_746863.1 | -
Inositol catabolic reactions  lumped | ATP + 2-Inosose -> ADP + Dihydroxyacetone phosphate + 2 H+ + Malonate semialdehyde | cytosol | - | - | -

Genes: NP_745782.1, NP_745737.1, NP_746863.1

Subsystem: Carbohydrates and related molecules